One subsystem of iML1515 (ecModels, model), a genome-scale metabolic model of Escherichia coli str. K-12 substr. MG1655: 26 reactions and 36 genes.

1. HCO3 equilibration reaction, EC 4.2.1.1
   H2O + CO2 ⇌ H+ + Bicarbonate  (cytosol)
   Genes: can or cynT

2. Uricase, EC 1.7.3.3
   O2 + 2 H2O + Urate → Hydrogen peroxide + CO2 + Allantoin  (cytosol)

3. Catalase, EC 1.11.1.21, 1.11.1.6
   2 Hydrogen peroxide → O2 + 2 H2O  (cytosol)
   Genes: katE or katG

4. Superoxide dismutase, EC 1.15.1.1
   2 H+ + 2 Superoxide anion → O2 + Hydrogen peroxide  (cytosol)
   Genes: sodA or sodB

5. Cyanide sulfurtransferase, EC 2.8.1.1
   Hydrogen cyanide + Thiosulfate → H+ + Thiocyanate + Sulfite  (cytosol)
   Genes: ygaP or glpE or sseA

6. Superoxide dismutase, EC 1.15.1.1
   2 H+ + 2 Superoxide anion → O2 + Hydrogen peroxide  (periplasm)
   Genes: sodC

7. Phosphonate hydrogenase (periplasm)
   Phosphonate + H2O → Phosphate + Hydrogen  (periplasm)
   Genes: phoA

8. Choline dehydrogenase, EC 1.1.1.-, 1.1.1.1
   NAD+ + Choline → H+ + Betaine aldehyde + NADH  (cytosol)
   Genes: betA

9. Betaine-aldehyde dehydrogenase, EC 1.2.1.8
   NAD+ + H2O + Betaine aldehyde → 2 H+ + Glycine betaine + NADH  (cytosol)
   Genes: betB

10. Betaine-aldehyde dehydrogenase, EC 1.2.1.8
   NADP+ + H2O + Betaine aldehyde → 2 H+ + Glycine betaine + NADPH  (cytosol)
   Genes: betB

11. Glutaredoxin reductase, EC 1.8.4.2
   2 Reduced glutathione + Glutaredoxin (oxidized) → Glutaredoxin (reduced) + Oxidized glutathione  (cytosol)
   Genes: grxD or grxB or grxC or grxA

12. Trans-aconitate methyltransferase, EC 2.1.1.144
   S-Adenosyl-L-methionine + Trans-Aconitate → S-Adenosyl-L-homocysteine + E-3-carboxy-2-pentenedioate 6-methyl ester  (cytosol)
   Genes: tam

13. Selenophosphate synthase, EC 2.7.9.3
   ATP + H2O + Selenide → Phosphate + AMP + Selenophosphate  (cytosol)
   Genes: selD

14. Apolipoprotein N-acyltransferase (phosphatidylethanolamine, periplasm)
   Applipoprotein + Phosphatidylethanolamine (dihexadecanoyl, n-C16:0) → Lipoprotein + 2-Acyl-sn-glycero-3-phosphoethanolamine (n-C16:0)  (periplasm)
   Genes: lpp and lnt

15. Apolipoprotein N-acyltransferase (phosphatidylglycerol, periplasm)
   Applipoprotein + Phosphatidylglycerol (dihexadecanoyl, n-C16:0) → Lipoprotein + 2-Acyl-sn-glycero-3-phosphoglycerol (n-C16:0)  (periplasm)
   Genes: lpp and lnt

16. DsbC:glutathione thiotransferase
   Protein disulfide isomerase II (oxidized) + 2 Reduced glutathione → Protein disulfide isomerase II (reduced) + Oxidized glutathione  (periplasm)
   Genes: dsbC

17. DsbG:glutathione thiotransferase
   Periplasmic disulfide isomerase/thiol-disulphide oxidase (oxidized) + 2 Reduced glutathione → Oxidized glutathione + Periplasmic disulfide isomerase/thiol-disulphide oxidase (reduced)  (periplasm)
   Genes: dsbG

18. Hydrogen peroxide reductase (thioredoxin), EC 1.11.1.16
   Hydrogen peroxide + Reduced thioredoxin → Oxidized thioredoxin + 2 H2O  (cytosol)
   Genes: btuE or (trxA and bcp) or (trxC and bcp)

19. Aconitate isomerase (spontaneous), EC 5.3.3.7
   Trans-Aconitate ⇌ Cis-Aconitate  (cytosol)
   Genes: none (spontaneous)

20. DsbA protein reoxidation reaction (aerobic)
   Periplasmic protein disulfide isomerase I (reduced) [periplasm] + Ubiquinone-8 [cytosol] → Ubiquinol-8 [cytosol] + Periplasmic protein disulfide isomerase I (oxidized) [periplasm]
   Genes: dsbB and dsbA

21. DsbA protein reoxidation reaction (anaerobic)
   Periplasmic protein disulfide isomerase I (reduced) [periplasm] + Menaquinone 8 [cytosol] → Periplasmic protein disulfide isomerase I (oxidized) [periplasm] + Menaquinol 8 [cytosol]
   Genes: dsbB and dsbA

22. DsbD reductase
   Fused thiol:disulfide interchange protein (oxidized) + Reduced thioredoxin → Fused thiol:disulfide interchange protein (reduced) + Oxidized thioredoxin  (cytosol)
   Genes: (trxC and dsbD) or (trxA and dsbD)

23. NADH peroxidase, EC 1.11.1.1
   H+ + Hydrogen peroxide + NADH → NAD+ + 2 H2O  (cytosol)
   Genes: ahpF and ahpC

24. Glutathione peridoxase, EC 1.11.1.9
   2 Reduced glutathione + Hydrogen peroxide → 2 H2O + Oxidized glutathione  (cytosol)
   Genes: btuE

25. Flavodoxin reductase (NADPH)
   2 Flavodoxin semi oxidized + NADPH → H+ + 2 Flavodoxin reduced + NADP+  (cytosol)
   Genes: (fpr and fldB) or (fpr and fldA)

26. Tellurite methyltransferase
   S-Adenosyl-L-methionine + Tellurite → S-Adenosyl-L-homocysteine + Methanetelluronate  (cytosol)
   Genes: tehB

Subsystem: Unassigned